Path2Models BMID000000141404: Pyrimidine metabolism
Organism: Helicobacter pylori (strain B8)
52 reactions and 54 genes.
The model assigns no subsystems; reactions are grouped by the KEGG pathway of their KEGG reaction, so a group may be only a fragment of its pathway. Arrows are two-way because the pipeline did not curate directions.

1. ATP:UMP phosphotransferase, EC 2.7.4.14, 2.7.4.22, 2.7.4.25, 2.7.4.4
   UDP + ADP ⇌ ATP + UMP(2-)  (intracellular)
   Genes: HPB8_986 or MetaCyc_GJAE_1008_MONOMER
   KEGG R00158

2. Uridine 5'-monophosphate phosphohydrolase, EC 3.1.3.1, 3.1.3.2, 3.1.3.25, 3.1.3.31, 3.1.3.5, 3.1.4.16
   H2O + UMP(2-) ⇌ uridine + phosphate  (intracellular)
   Genes: HPB8_619
   KEGG R00963

3. ATP:uridine 5'-phosphotransferase, EC 2.7.1.48
   H(+) + ADP + UMP(2-) ⇌ uridine + ATP  (intracellular)
   KEGG R00964

4. Cytidine aminohydrolase, EC 3.5.4.5
   H(+) + H2O + cytidine ⇌ NH4(+) + uridine  (intracellular)
   KEGG R01878

5. CTP aminohydrolase, EC 3.5.4.13
   H(+) + H2O + CTP(3-) ⇌ UTP (3-) + NH4(+)  (intracellular)
   Genes: HPB8_420
   KEGG R00568

6. UTP:ammonia ligase (ADP-forming), EC 6.3.4.2
   2 H(+) + CTP(3-) + ADP + phosphate ⇌ UTP (3-) + NH4(+) + ATP  (intracellular)
   Genes: HPB8_1223
   KEGG R00571

7. dCTP aminohydrolase, EC 3.5.4.13, 3.5.4.14
   H(+) + H2O + dCTP(3-) ⇌ NH4(+) + dUTP(3-)  (intracellular)
   Genes: HPB8_420 or MetaCyc_GJAE_430_MONOMER
   KEGG R02325

8. dUTP nucleotidohydrolase, EC 3.6.1.19, 3.6.1.23
   H2O + dUTP(3-) ⇌ H(+) + diphosphate(3-) + dUMP  (intracellular)
   Genes: HPB8_1074 or MetaCyc_GJAE_1097_MONOMER
   KEGG R02100

9. 5,10-methylenetetrahydrofolate,NADPH:dUMP C-methyltransferase, EC 2.1.1.148
   H(+) + (6R)-5,10-methylenetetrahydrofolate + dUMP + NADPH ⇌ dTMP + NADP(+) + (6S)-5,6,7,8-tetrahydrofolate  (intracellular)
   Genes: HPB8_1709 or MetaCyc_GJAE_1742_MONOMER
   KEGG R06613

10. ATP:dTMP phosphotransferase, EC 2.7.4.12, 2.7.4.9
   dTDP + ADP ⇌ dTMP + ATP  (intracellular)
   Genes: HPB8_56 or MetaCyc_GJAE_57_MONOMER
   KEGG R02094

11. Thymidylate 5'-phosphohydrolase, EC 3.1.3.35, 3.1.3.5
   H2O + dTMP ⇌ thymidine + phosphate  (intracellular)
   Genes: HPB8_619
   KEGG R01569

12. ATP:thymidine 5'-phosphotransferase, EC 2.7.1.21
   H(+) + dTMP + ADP ⇌ ATP + thymidine  (intracellular)
   KEGG R01567

13. thymidine:phosphate deoxy-alpha-D-ribosyltransferase, EC 2.4.2.2, 2.4.2.4
   thymidine + phosphate ⇌ thymine + 2-deoxy-alpha-D-ribose 1-phosphate(2-)  (intracellular)
   KEGG R01570

14. deoxyuridine:orthophosphate 2-deoxy-D-ribosyltransferase, EC 2.4.2.1, 2.4.2.2, 2.4.2.23, 2.4.2.4
   2'-deoxyuridine + phosphate ⇌ uracil + 2-deoxy-alpha-D-ribose 1-phosphate(2-)  (intracellular)
   Genes: HPB8_314
   KEGG R02484

15. UMP:diphosphate phospho-alpha-D-ribosyltransferase, EC 2.4.2.9
   uracil + 5-phosphoribosyl diphosphate ⇌ diphosphate(3-) + UMP(2-)  (intracellular)
   KEGG R00966

16. Orotidine-5'-phosphate:diphosphate phospho-alpha-D-ribosyl-transferase, EC 2.4.2.10
   orotate + 5-phosphoribosyl diphosphate ⇌ diphosphate(3-) + orotidine 5'-phosphate(3-)  (intracellular)
   Genes: HPB8_223 or MetaCyc_GJAE_221_MONOMER
   KEGG R01870

17. orotidine-5'-phosphate carboxy-lyase (UMP-forming), EC 4.1.1.23
   H(+) + orotidine 5'-phosphate(3-) ⇌ CO(2) + UMP(2-)  (intracellular)
   Genes: HPB8_1620 or MetaCyc_GJAE_1653_MONOMER
   KEGG R00965

18. GTP:uridine 5'-phosphotransferase, EC 2.7.1.48
   H(+) + uridine + GTP ⇌ H(+) + GDP(2-) + UMP(2-)  (intracellular)
   KEGG R00968

19. GTP:cytidine 5'-phosphotransferase, EC 2.7.1.-, 2.7.1.48
   H(+) + cytidine + GTP ⇌ H(+) + GDP(2-) + CMP  (intracellular)
   KEGG R00517

20. UTP:RNA uridylyltransferase, EC 2.7.7.48, 2.7.7.52, 2.7.7.6
   diphosphate(3-) + A 3'-phosphopolynucleotide ⇌ UTP (3-) + A 3'-phosphopolynucleotide  (intracellular)
   Genes: HPB8_186 or HPB8_985
   KEGG R00443

21. polyribonucleotide:phosphate uridylyltransferase, EC 2.7.7.8
   UDP + A 3'-phosphopolynucleotide ⇌ A 3'-phosphopolynucleotide + phosphate  (intracellular)
   Genes: HPB8_275
   KEGG R00438

22. CTP:RNA cytidylyltransferase (DNA-directed), EC 2.7.7.48, 2.7.7.6
   A 3'-phosphopolynucleotide + CTP(3-) ⇌ diphosphate(3-) + A 3'-phosphopolynucleotide  (intracellular)
   Genes: HPB8_186 or HPB8_985
   KEGG R00442

23. polyribonucleotide:phosphate cytidylyltransferase, EC 2.7.7.8
   CDP + A 3'-phosphopolynucleotide ⇌ A 3'-phosphopolynucleotide + phosphate  (intracellular)
   Genes: HPB8_275
   KEGG R00440

24. Deoxycytidine triphosphate:DNA deoxynucleotidyltransferase (DNA-directed), EC 2.7.7.7
   diphosphate(3-) + DNA ⇌ dCTP(3-) + DNA  (intracellular)
   Genes: HPB8_1140 or HPB8_1689 or HPB8_233 or HPB8_254 or HPB8_61 or HPB8_685 or HPB8_72 or HPB8_923
   KEGG R00377

25. ATP:dCDP phosphotransferase, EC 2.7.4.6
   H(+) + ATP + dCDP ⇌ dCTP(3-) + ADP  (intracellular)
   Genes: HPB8_1369 or MetaCyc_GJAE_1393_MONOMER
   KEGG R02326

26. deoxythymidine triphosphate:DNA deoxynucleotidyltransferase (DNA-directed), EC 2.7.7.7
   diphosphate(3-) + DNA ⇌ dTTP(3-) + DNA  (intracellular)
   Genes: HPB8_1140 or HPB8_1689 or HPB8_233 or HPB8_254 or HPB8_61 or HPB8_685 or HPB8_72 or HPB8_923
   KEGG R00378

27. ATP:dTDP phosphotransferase, EC 2.7.4.6
   H(+) + dTDP + ATP ⇌ dTTP(3-) + ADP  (intracellular)
   Genes: HPB8_1369 or MetaCyc_GJAE_1393_MONOMER
   KEGG R02093

28. ATP:UDP phosphotransferase, EC 2.7.4.6
   H(+) + UDP + ATP ⇌ UTP (3-) + ADP  (intracellular)
   Genes: HPB8_1369 or MetaCyc_GJAE_1393_MONOMER
   KEGG R00156

29. UTP:L-glutamine amido-ligase (ADP-forming), EC 6.3.4.2
   2 H(+) + CTP(3-) + ADP + L-glutamate + phosphate ⇌ UTP (3-) + H2O + ATP + L-glutamine zwitterion  (intracellular)
   Genes: HPB8_1223 or MetaCyc_GJAE_1244_MONOMER
   KEGG R00573

30. hydrogen-carbonate:L-glutamine amido-ligase (ADP-forming, carbamate-phosphorylating), EC 6.3.5.5
   H2O + 2 ATP + L-glutamine zwitterion + bicarbonate ⇌ 2 H(+) + carbamoyl phosphate(2-) + 2 ADP + L-glutamate + phosphate  (intracellular)
   Genes: HPB8_247 or HPB8_630 or MetaCyc_GJAE_245_MONOMER or MetaCyc_GJAE_650_MONOMER
   KEGG R00575

31. carbamoyl-phosphate:L-aspartate carbamoyltransferase, EC 2.1.3.2
   H(+) + N-carbamoyl-L-aspartate(2-) + phosphate ⇌ carbamoyl phosphate(2-) + L-aspartate(1-)  (intracellular)
   Genes: HPB8_1203 or MetaCyc_GJAE_1224_MONOMER
   KEGG R01397

32. Cytosine aminohydrolase, EC 3.5.4.1
   H(+) + H2O + cytosine ⇌ NH4(+) + uracil  (intracellular)
   KEGG R00974

33. Uridine:phosphate alpha-D-ribosyltransferase, EC 2.4.2.2, 2.4.2.3
   uridine + phosphate ⇌ uracil + alpha-D-ribose 1-phosphate(2-)  (intracellular)
   KEGG R01876

34. uracil hydro-lyase (adding D-ribose 5-phosphate;pseudouridine-5'-phosphate-forming), EC 3.2.-.-, 4.2.1.70
   H2O + pseudouridine 5'-phosphate(2-) ⇌ uracil + D-ribose 5-phosphate  (intracellular)
   Genes: MetaCyc_GJAE_606_MONOMER or MetaCyc_GJAE_643_MONOMER
   KEGG R01055

35. 5,10-Methylenetetrahydrofolate:dUMP C-methyltransferase, EC 2.1.1.45
   (6R)-5,10-methylenetetrahydrofolate + dUMP ⇌ dTMP + dihydrofolate(2-)  (intracellular)
   KEGG R02101

36. NADPH:oxidized-thioredoxin oxidoreductase, EC 1.6.4.5, 1.8.1.9
   H(+) + thioredoxin disulfide + NADPH ⇌ thioredoxin + NADP(+)  (intracellular)
   Genes: HPB8_1034 or HPB8_333 or MetaCyc_GJAE_339_MONOMER or MetaCyc_GJAE_1056_MONOMER
   KEGG R02016

37. 2'-Deoxyuridine 5'-diphosphate:oxidized-thioredoxin 2'-oxidoreductase, EC 1.17.4.1
   thioredoxin + UDP ⇌ thioredoxin disulfide + H2O + dUDP  (intracellular)
   Genes: HPB8_413 or HPB8_882 or MetaCyc_GJAE_422_MONOMER or MetaCyc_GJAE_903_MONOMER
   KEGG R02018

38. ATP:dUDP phosphotransferase, EC 2.7.4.6
   H(+) + ATP + dUDP ⇌ dUTP(3-) + ADP  (intracellular)
   Genes: HPB8_1369
   KEGG R02331

39. ATP:dUMP phosphotransferase, EC 2.7.4.14, 2.7.4.22, 2.7.4.25, 2.7.4.4, 2.7.4.9, 2.7.4.-
   dUDP + ADP ⇌ dUMP + ATP  (intracellular)
   Genes: HPB8_56
   KEGG R02098

40. 2'-Deoxycytidine diphosphate:oxidized-thioredoxin 2'-oxidoreductase, EC 1.17.4.1
   thioredoxin + CDP ⇌ thioredoxin disulfide + H2O + dCDP  (intracellular)
   Genes: HPB8_413 or HPB8_882
   KEGG R02024

41. (S)-dihydroorotate:fumarate oxidoreductase, EC 1.3.98.1
   orotate + succinate(2-) ⇌ (S)-dihydroorotate + fumarate(2-)  (intracellular)
   Genes: HPB8_1127 or MetaCyc_GJAE_1151_MONOMER
   KEGG R01867

42. (S)-dihydroorotate amidohydrolase, EC 3.5.2.3
   H2O + (S)-dihydroorotate ⇌ H(+) + N-carbamoyl-L-aspartate(2-)  (intracellular)
   Genes: HPB8_1296 or HPB8_778 or MetaCyc_GJAE_799_MONOMER or MetaCyc_GJAE_1318_MONOMER
   KEGG R01993

43. (S)-dihydroorotate:quinone oxidoreductase, EC 1.3.5.2
   orotate + a quinol ⇌ a quinone + (S)-dihydroorotate  (intracellular)
   Genes: HPB8_1127
   KEGG R01868

44. (S)-dihydroorotate:NAD+ oxidoreductase, EC 1.3.1.14, 1.3.3.2, 1.3.99.11
   H(+) + NADH(2-) + orotate ⇌ (S)-dihydroorotate + NAD(+)  (intracellular)
   Genes: HPB8_1127
   KEGG R01869

45. ATP:CDP phosphotransferase, EC 2.7.4.3, 2.7.4.6
   H(+) + CDP + ATP ⇌ CTP(3-) + ADP  (intracellular)
   Genes: HPB8_1369 or MetaCyc_GJAE_1393_MONOMER
   KEGG R00570

46. Cytidine-5'-monophosphate phosphohydrolase, EC 3.1.3.1, 3.1.3.2, 3.1.3.5
   H2O + CMP ⇌ cytidine + phosphate  (intracellular)
   Genes: HPB8_619
   KEGG R00511

47. ATP:cytidine 5'-phosphotransferase, EC 2.7.1.-, 2.7.1.48, 2.7.1.76
   H(+) + CMP + ADP ⇌ ATP + cytidine  (intracellular)
   KEGG R00513

48. 2'-Deoxycytidine 5'-monophosphate phosphohydrolase, EC 3.1.3.-, 3.1.3.5
   H2O + dCMP(2-) ⇌ 2'-deoxycytidine + phosphate  (intracellular)
   Genes: HPB8_619
   KEGG R01664

49. 2',3'-Cyclic UMP 3'-nucleotidohydrolase, EC 3.1.4.16
   H2O + 2',3'-cyclic UMP ⇌ H(+) + 3'-UMP  (intracellular)
   Genes: HPB8_1461
   KEGG R03538

50. 2',3'-Cyclic CMP 3'-nucleotidohydrolase, EC 3.1.4.16
   H2O + 2',3'-cyclic CMP ⇌ H(+) + 3'-CMP  (intracellular)
   Genes: HPB8_1461
   KEGG R03929

51. ATP:CMP phosphotransferase, EC 2.7.4.14, 2.7.4.25, 2.7.4.3
   CDP + ADP ⇌ ATP + CMP  (intracellular)
   KEGG R00512

52. ATP:pseudouridine 5'-phosphotransferase, EC 2.7.1.83
   H(+) + pseudouridine 5'-phosphate(2-) + ADP ⇌ ATP + pseudouridine  (intracellular)
   KEGG R03315